Ruminococcus sp. 5_1_39BFAA (cgj-tang/MAMBO_MCMC_run): Methionine Metabolism
Organism: Ruminococcus sp. 5
5 reactions and 9 genes.
The model file names no subsystems; reactions are grouped by the subsystem or pathway that their identifiers have in BiGG, VMH, KEGG or MetaCyc, so a group may be only a fragment of its pathway.

1. O-acetylhomoserine (thiol)-lyase, EC 2.5.1.49
   O-Acetyl-L-homoserine + Hydrogen sulfide -> acetate + H+ + L-homocysteine  (cytosol)
   Genes: 457412.4.peg.1685 or 457412.4.peg.2301 or 457412.4.peg.2989

2. homoserine O-succinyltransferase, EC 2.3.1.46
   L-homoserine + Succinyl-CoA -> CoA + O-Succinyl-L-homoserine  (cytosol)
   Genes: 0000000.0.peg.107

3. O-succinylhomoserine lyase (H2S), irreversible, EC 4.2.99.9
   Hydrogen sulfide + O-Succinyl-L-homoserine -> H+ + L-homocysteine + Succinate  (cytosol)
   Genes: (0000000.0.peg.1685 and 0000000.0.peg.2301) or 0000000.0.peg.2989

4. methionine adenosyltransferase, EC 1.1.1.40
   ATP + H2O + L-methionine -> S-Adenosyl-L-methionine + phosphate + Diphosphate  (cytosol)
   Genes: 0000000.0.peg.3250

5. S-ribosylhomocysteine cleavage enzyme, EC 4.4.1.21
   S-Ribosyl-L-homocysteine -> 4,5-dihydroxy-2,3-pentanedione + L-homocysteine  (cytosol)
   Genes: 0000000.0.peg.1236